Tyrosine metabolism in Phascolarctobacterium succinatutens (metagenomic species pangenome msp_0538)
Subsystem of Gut microbiome atlas model msp_0538, a genome-scale metabolic model of Phascolarctobacterium succinatutens (metagenomic species pangenome msp_0538). It holds 6 reactions.
The model file names no subsystems; reactions are grouped by the subsystem or pathway that their identifiers have in BiGG, VMH, KEGG or MetaCyc, so a group may be only a fragment of its pathway.

1. 3-Fumarylpyruvate acylhydrolase (rxn00801), EC 3.7.1.5
   H2O + 3-Fumarylpyruvate → Pyruvate + H+ + Fumarate  (cytosol)

2. 4-Hydroxyphenylacetate:CoA ligase (AMP-forming) (rxn01946), EC 6.2.1.30, 6.2.1.-
   ATP + CoA + H+ + 4-Hydroxyphenylacetate → PPi + AMP + 4-Hydroxyphenylacetyl-CoA  (cytosol)

3. 5-Carboxymethyl-2-hydroxymuconate (rxn03040), EC 5.3.3.10
   5-Carboxymethyl-2-hydroxymuconate → 5-Carboxy-2-oxohept-3-enedioate  (cytosol)

4. 5-Oxopent-3-ene-1,2,5-tricarboxylate carboxy-lyase (rxn03041), EC 4.1.1.68
   H+ + 5-Carboxy-2-oxohept-3-enedioate → CO2 + 2-Hydroxyhepta-2,4-dienedioate  (cytosol)

5. rxn02885, EC 5.3.3.-
   2-Hydroxyhepta-2,4-dienedioate → 2-Oxohept-3-enedioate  (cytosol)

6. 3,4-Dihydroxyphenylethyleneglycol:NAD+ oxidoreductase (rxn03333), EC 1.1.1.1
   NADH + H+ + 3,4-Dihydroxymandelaldehyde → NAD + 3,4-Dihydroxyphenylethyleneglycol  (cytosol)